One subsystem of SRR9275250.asm1 (Gibbons-Lab/2021_microbiome_course_data), a genome-scale metabolic model of an organism or community that the file does not name: 3 reactions and 5 genes.
The model file names no subsystems; reactions are grouped by the subsystem or pathway that their identifiers have in BiGG, VMH, KEGG or MetaCyc, so a group may be only a fragment of its pathway.

- 2-(alpha-Hydroxyethyl)thiamine diphosphate + Pyruvate => (S)-2-Acetolactate + Thiamine diphosphate in the cytosol. Acetolactate synthase (step 2), encoded by k141_26_41 or k141_26_42 or (k141_8_22 and k141_8_23).
- (S)-2-Aceto-2-hydroxybutanoate => (R)-3-Hydroxy-3-methyl-2-oxopentanoate in the cytosol. Ketol-acid reductoisomerase, encoded by k141_14_18.
- (R)-3-Hydroxy-3-methyl-2-oxopentanoate + H+ + Nicotinamide adenine dinucleotide phosphate - reduced => (R)-2,3-Dihydroxy-3-methylpentanoate + Nicotinamide adenine dinucleotide phosphate in the cytosol. Ketol-acid reductoisomerase, (R)-2,3-Dihydroxy-3-methylpentanoate forming, encoded by k141_14_18.

Subsystem: Amino acid metabolism: Valine, Leucine and Isoleucine biosynthesis